A KEGG organism pathway
Organism: Bradyrhizobium sp. C-145 (Prokaryotes > Bacteria > Alphaproteobacteria > Bradyrhizobium)
Projected from a reference pathway through KEGG orthologs, so not all of it need apply to this organism.

Reaction sequence 1:
1) L-Aspartate => Iminoaspartate. L-Aspartate + Oxygen <=> Iminoaspartate + Hydrogen peroxide (R00481, EC 1.4.3.16). Catalysed by L-aspartate oxidase: LRP30_10640. Alternatively: L-Aspartate + NAD+ <=> Iminoaspartate + NADH + H+ (R07410, EC 1.4.1.21). Catalysed by aspartate dehydrogenase: LRP30_34980. Alternatively: L-Aspartate + NADP+ <=> Iminoaspartate + NADPH + H+ (R07407, EC 1.4.1.21). Catalysed by aspartate dehydrogenase: LRP30_34980.
2) Iminoaspartate => Quinolinate. Quinolinate + 2 H2O + Orthophosphate <=> Iminoaspartate + Glycerone phosphate (R04292, EC 2.5.1.72). Catalysed by quinolinate synthase: nadA (LRP30_10645).
3) Quinolinate => Nicotinate D-ribonucleotide. Nicotinate D-ribonucleotide + Diphosphate + CO2 <=> Quinolinate + 5-Phospho-alpha-D-ribose 1-diphosphate (R03348, EC 2.4.2.19). Catalysed by nicotinate-nucleotide pyrophosphorylase (carboxylating): nadC (LRP30_10635).
4) Nicotinate D-ribonucleotide <=> Deamino-NAD+. ATP + Nicotinate D-ribonucleotide <=> Diphosphate + Deamino-NAD+ (R03005, EC 2.7.7.18). Catalysed by nicotinate-nucleotide adenylyltransferase: LRP30_01055.
5) Deamino-NAD+ => NAD+. ATP + Deamino-NAD+ + Ammonia <=> AMP + Diphosphate + NAD+ (R00189, EC 6.3.1.5). Catalysed by NAD+ synthase: LRP30_16330. Alternatively: ATP + Deamino-NAD+ + L-Glutamine + H2O <=> AMP + Diphosphate + NAD+ + L-Glutamate (R00257, EC 6.3.5.1). Catalysed by NAD+ synthase (glutamine-hydrolysing): LRP30_20300.

Reaction sequence 2 (genes listed for only part of it):
1) Nicotinate => 6-Hydroxynicotinate. Nicotinate + H2O + 2 Ferricytochrome <=> 6-Hydroxynicotinate + 2 Ferrocytochrome + 2 H+ (R09473, EC 1.17.2.1). Catalysed by nicotinate dehydrogenase subunit A: LRP30_27810, LRP30_16530; nicotinate dehydrogenase subunit B: LRP30_16525.
2) 6-Hydroxynicotinate => 2,5-Dihydroxypyridine. Reaction R08764. No gene is listed for this step.
3) 2,5-Dihydroxypyridine => N-Formylmaleamic acid. 2,5-Dihydroxypyridine + Oxygen <=> N-Formylmaleamic acid (R09125, EC 1.13.11.9). Catalysed by 2,5-dihydroxypyridine 5,6-dioxygenase: LRP30_27995.
4) N-Formylmaleamic acid => Maleamate. Reaction R09126. No gene is listed for this step.
5) Maleamate => Maleic acid. Reaction R03540. No gene is listed for this step.
6) Maleic acid <=> Fumarate (R01087, EC 5.2.1.1). Catalysed by maleate isomerase: LRP30_17340.

Further reactions:
* Succinate semialdehyde => Succinate. Succinate semialdehyde + NAD+ + H2O <=> Succinate + NADH + H+ (R00713, EC 1.2.1.16). Catalysed by succinate-semialdehyde dehydrogenase / glutarate-semialdehyde dehydrogenase: LRP30_04595, LRP30_44000, LRP30_14545, LRP30_15695.
* Succinate semialdehyde => Succinate. Succinate semialdehyde + NADP+ + H2O <=> Succinate + NADPH + H+ (R00714, EC 1.2.1.16, 1.2.1.79). Catalysed by succinate-semialdehyde dehydrogenase / glutarate-semialdehyde dehydrogenase: LRP30_04595, LRP30_44000, LRP30_14545, LRP30_15695.
* 6-Hydroxynicotinate => 6-Oxo-1,4,5,6-tetrahydronicotinate. 6-Hydroxynicotinate + Reduced ferredoxin <=> 6-Oxo-1,4,5,6-tetrahydronicotinate + Oxidized ferredoxin (R03164, EC 1.3.7.1). Catalysed by 6-hydroxynicotinate reductase: LRP30_16535.
* 6-Oxo-1,4,5,6-tetrahydronicotinate => 2-Formylglutarate. 6-Oxo-1,4,5,6-tetrahydronicotinate + 2 H2O <=> 2-Formylglutarate + Ammonia (R07984, EC 3.5.2.18). Catalysed by enamidase: LRP30_16575.
* Nicotinate D-ribonucleotide <=> Nicotinate. Nicotinate D-ribonucleotide + Diphosphate + ADP + Orthophosphate <=> Nicotinate + 5-Phospho-alpha-D-ribose 1-diphosphate + ATP + H2O + H+ (R01724, EC 6.3.4.21). Catalysed by nicotinate phosphoribosyltransferase: pncB (LRP30_08875).
* Nicotinate D-ribonucleotide => Nicotinate D-ribonucleoside. Nicotinate D-ribonucleotide + H2O <=> Nicotinate D-ribonucleoside + Orthophosphate (R03346, EC 3.1.3.5). Catalysed by 5'-nucleotidase: LRP30_40640, LRP30_11295; 5'/3'-nucleotidase: surE (LRP30_20970).
* Deamino-NAD+ => Nicotinate D-ribonucleotide. Deamino-NAD+ + H2O <=> AMP + Nicotinate D-ribonucleotide (R03004, EC 3.6.1.22, 3.6.1.9). Catalysed by NAD+ diphosphatase: nudC (LRP30_02260); nucleoside triphosphate diphosphatase: mazG (LRP30_20025).
* Nicotinamide => Nicotinate. Nicotinamide + H2O <=> Nicotinate + Ammonia (R01268, EC 3.5.1.19). Catalysed by nicotinamidase/pyrazinamidase: pncA (LRP30_44680), pncA (LRP30_20310).
* NAD+ => Nicotinamide D-ribonucleotide. NAD+ + H2O <=> AMP + Nicotinamide D-ribonucleotide (R00103, EC 3.6.1.22, 3.6.1.9). Catalysed by NAD+ diphosphatase: nudC; nucleoside triphosphate diphosphatase: mazG.
* Nicotinamide D-ribonucleotide <=> NAD+. ATP + Nicotinamide D-ribonucleotide <=> Diphosphate + NAD+ (R00137, EC 2.7.7.18). Catalysed by nicotinate-nucleotide adenylyltransferase: LRP30_01055.
* NAD+ => NADP+. ATP + NAD+ <=> ADP + NADP+ (R00104, EC 2.7.1.23). Catalysed by NAD+ kinase: LRP30_25430.
* NAD+ => Nicotinamide. NAD+ + Histone N6-acetyl-L-lysine + H2O <=> Nicotinamide + Histone-L-lysine + O-Acetyl-ADP-ribose + H+ (R10633, EC 2.3.1.286). Catalysed by NAD-dependent protein deacetylase/lipoamidase: LRP30_19505.
* NAD+ => Nicotinamide. NAD+ + Protein N6-acetyl-L-lysine + H2O <=> Nicotinamide + Protein lysine + O-Acetyl-ADP-ribose + H+ (R10634, EC 2.3.1.286). Catalysed by NAD-dependent protein deacetylase/lipoamidase: LRP30_19505.
* NAD+ <=> NADP+. NADPH + NAD+ + H+ <=> NADP+ + NADH + H+ (R13176, EC 7.1.1.1). Catalysed by proton-translocating NAD(P)+ transhydrogenase subunit alpha: LRP30_33335, LRP30_33340, LRP30_38220, LRP30_38225, LRP30_41190, LRP30_41195; proton-translocating NAD(P)+ transhydrogenase subunit beta: LRP30_33330, LRP30_38215, LRP30_41200.
* Nicotinamide D-ribonucleotide => Nicotinate D-ribonucleotide. Nicotinamide D-ribonucleotide + H2O <=> Nicotinate D-ribonucleotide + Ammonia (R02322, EC 3.5.1.42). Catalysed by nicotinamide-nucleotide amidase: LRP30_19975.
* Nicotinamide D-ribonucleotide => Nicotinamide-beta-riboside. Nicotinamide D-ribonucleotide + H2O <=> Nicotinamide-beta-riboside + Orthophosphate (R02323, EC 3.1.3.5). Catalysed by 5'-nucleotidase: LRP30_40640, LRP30_11295; 5'/3'-nucleotidase: surE.

Name of this pathway: Nicotinate and nicotinamide metabolism - Bradyrhizobium sp. C-145
KEGG pathway braz00760
Class: Metabolism > Metabolism of cofactors and vitamins

Modules complete in this genome:
* NAD biosynthesis, aspartate => quinolinate => NAD (M00115)
